One subsystem of MEint11576_SEED_model (celawson87/reverseEcology), a genome-scale metabolic model of an organism or community that the file does not name: 7 reactions and 6 genes.
The model file names no subsystems; reactions are grouped by the subsystem or pathway that their identifiers have in BiGG, VMH, KEGG or MetaCyc, so a group may be only a fragment of its pathway.

reaction | equation | compartment | EC | gene rule | PMID
N6-Acetyl-LL-2,6-diaminoheptanedioate amidohydrolase | H2O + N-acetyl-LL-2,6-diaminopimelate ⇌ LL-2,6-Diaminopimelate + Acetate | cytosol_0 | 3.5.1.47 | kb|g.261658.CDS.990 | -
LL-2,6-Diaminoheptanedioate 2-epimerase | LL-2,6-Diaminopimelate ⇌ meso-2,6-Diaminopimelate | cytosol_0 | 5.1.1.7 | kb|g.261658.CDS.514 | -
UDP-N-acetylmuramoyl-L-alanyl-D-glutamate:meso-2,6- | ATP + UDP-N-acetylmuramoyl-L-alanyl-D-glutamate + meso-2,6-Diaminopimelate → H+ + Phosphate + UDP-N-acetylmuramoyl-L-alanyl-D-gamma-glutamyl-meso-2-6-diaminopimelate + ADP | cytosol_0 | 6.3.2.13 | kb|g.261658.CDS.9 | -
UDP-N-acetylmuramoyl-L-alanyl-D-glutamyl-meso-2,6- | ATP + UDP-N-acetylmuramoyl-L-alanyl-D-gamma-glutamyl-meso-2-6-diaminopimelate + Ala-Ala → H+ + Phosphate + ADP + UDP-N-acetylmuramoyl-L-alanyl-D-glutamyl-6-carboxy-L-lysyl-D-alanyl- D-alanine | cytosol_0 | 6.3.2.10 | kb|g.261658.CDS.1123 | -
meso-2,6-Diaminoheptanedioate carboxy-lyase | H+ + meso-2,6-Diaminopimelate → CO2 + L-Lysine | cytosol_0 | 4.1.1.20 | kb|g.261658.CDS.479 | -
Succinyl-CoA:2,3,4,5-tetrahydropyridine-2,6-dicarboxylate | CoA + N-Succinyl-L-2-amino-6-oxopimelate → Succinyl-CoA + H2O + tetrahydrodipicolinate | cytosol_0 | 2.3.1.117 | kb|g.261658.CDS.943 | -
rxn03012 | L-2-Amino-6-oxopimelate → H+ + H2O + tetrahydrodipicolinate | cytosol_0 | 3.5.99.- | unknown gene | -

Subsystem: Lysine biosynthesis